A KEGG organism pathway
Organism: Agrobacterium tumefaciens Ach5 (Prokaryotes > Bacteria > Alphaproteobacteria > Agrobacterium)
Projected from a reference pathway through KEGG orthologs, so not all of it need apply to this organism.

Reactions
* 4-Methylcatechol => 2-Hydroxy-5-methyl-cis,cis-muconic semialdehyde. 4-Methylcatechol + Oxygen <=> 2-Hydroxy-5-methyl-cis,cis-muconic semialdehyde (R05295, EC 1.13.11.2). Catalysed by catechol 2,3-dioxygenase: Ach5_07210, Ach5_08210.
* 2,3-Dihydroxytoluene => 2-Hydroxy-6-keto-2,4-heptadienoate. 2,3-Dihydroxytoluene + Oxygen <=> 2-Hydroxy-6-keto-2,4-heptadienoate (R04089, EC 1.13.11.2). Catalysed by catechol 2,3-dioxygenase: Ach5_07210, Ach5_08210.

This pathway is Xylene degradation - Agrobacterium tumefaciens Ach5.
KEGG pathway atf00622
Class: Metabolism > Xenobiotics biodegradation and metabolism
